AGORA2 Salmonella enterica subsp enterica serovar Enteritidis str P125109: genome-scale metabolic model of Salmonella enterica subsp enterica serovar Enteritidis str P125109 (version 2.01)
AGORA2 reconstructs the metabolism of human-associated microbes: drafts from KBase/ModelSEED refined with the DEMETER pipeline (Heinken et al. 2023, PMID 36658342).

The model has 1884 reactions, 1537 metabolites and 952 genes. Metabolites by compartment: cytosol 1161, extracellular space 188, periplasm 188.

Subsystems (reactions, genes):
- Transport, periplasmatic: 406, 0
- Exchange/demand reaction: 206, 104
- Glycerophospholipid metabolism: 189, 26
- Fatty acid synthesis: 127, 8
- Nucleotide interconversion: 75, 43
- Glycolysis/gluconeogenesis: 36, 38
- Vitamin B12 metabolism: 36, 28
- Cell wall biosynthesis: 35, 23
- Arginine and proline metabolism: 33, 32
- Valine, leucine, and isoleucine metabolism: 31, 33
- Reactions with no subsystem: 31, 17
- Lipopolysaccharide biosynthesis: 30, 23
- Pentose phosphate pathway: 28, 30
- Ubiquinone and other terpenoid-quinone biosynthesis: 24, 18
- Pyruvate metabolism: 24, 33
- Folate metabolism: 23, 18
- Pyrimidine synthesis: 23, 17
- Citric acid cycle: 22, 34
- Starch and sucrose metabolism: 21, 14
- Methionine and cysteine metabolism: 20, 24
- Fructose and mannose metabolism: 19, 20
- Peptide metabolism: 18, 7
- Glycine, serine, alanine, and threonine metabolism: 18, 24
- NAD metabolism: 18, 18
- Biotin metabolism: 17, 9
- Histidine metabolism: 17, 15
- Pentose and glucuronate interconversions: 16, 19
- Aminosugar metabolism: 16, 16
- Lysine metabolism: 15, 12
- Terpenoid backbone biosynthesis: 15, 9
- Tyrosine metabolism: 14, 16
- Vitamin B6 metabolism: 13, 12
- Purine catabolism: 13, 13
- Purine synthesis: 13, 12
- Thiamine metabolism: 13, 14
- Vitamin B2 metabolism: 13, 14
- CoA synthesis: 12, 11
- Pyrimidine catabolism: 12, 9
- Propanoate metabolism: 11, 17
- Drug metabolism: 11, 2
- Phenylalanine metabolism: 11, 20
- Glyoxylate and dicarboxylate metabolism: 11, 21
- Butanoate metabolism: 10, 10
- Fatty acid oxidation: 10, 7
- Alanine and aspartate metabolism: 10, 17
- Glutamate metabolism: 9, 13
- Tryptophan metabolism: 9, 12
- Heme synthesis: 9, 8
- Galactose metabolism: 9, 10
- Glutathione metabolism: 8, 12
- Urea cycle: 7, 10
- Ascorbate and aldarate metabolism: 6, 4
- Sulfur metabolism: 6, 8
- Unassigned: 6, 14
- Others: 5, 6
- Beta-alanine metabolism: 4, 3
- Nucleotide salvage pathway: 4, 4
- Cholesterol metabolism: 4, 3
- Tetrahydrobiopterin metabolism: 3, 2
- Plant polysaccharide degradation: 3, 1
- Inositol phosphate metabolism: 3, 1
- Nitrogen metabolism: 3, 2
- ROS detoxification: 3, 7
- Biosynthesis of siderophore group nonribosomal peptides: 2, 2
- Nucleotide sugar metabolism: 2, 5
- tRNA Charging: 2, 2
- Carbon fixation pathways in prokaryotes: 1, 2
- Phosphonate and phosphinate metabolism: 1, 1
- Aminobenzoate degradation: 1, 2
- Transport, extracellular: 1, 0
- Miscellaneous: 1, 1
- Squalene and cholesterol synthesis: 1, 1
- Aminophosphonate metabolism: 1, 1
- Oxidative phosphorylation: 1, 1
- Lipoate metabolism: 1, 2
- Selenoamino acid metabolism: 1, 1
- Naphthalene degradation: 1, 1